ecModel_batch_improved (Yeast-Species-GEMs, ec_yHMPu5000034710_Kluyveromyces_dobzhanskii_GEM): Steroid biosynthesis (part 2 of 2)
Organism: an organism that the file does not name
230 reactions and 21 genes.

reaction | equation | compartment | EC | gene rule | PMID
r_3281No1: TAG lipase (1-16:0, 2-18:1, 3-16:1), lipid particle (No1) | 0.00015579 prot_A0A0A8LAC7 [cytoplasm] + pmet_r_3281 [lipid particle] → H+ [lipid particle] + palmitoleate [lipid particle] + diglyceride (1-16:0, 2-18:1) [lipid particle] | several | - | A0A0A8LAC7_9SACH | -
r_3281No2: TAG lipase (1-16:0, 2-18:1, 3-16:1), lipid particle (No2) | 0.00015579 prot_A0A0A8KYY9 [cytoplasm] + pmet_r_3281 [lipid particle] → H+ [lipid particle] + palmitoleate [lipid particle] + diglyceride (1-16:0, 2-18:1) [lipid particle] | several | - | A0A0A8KYY9_9SACH | -
r_3281No3: TAG lipase (1-16:0, 2-18:1, 3-16:1), lipid particle (No3) | 0.00015579 prot_A0A0A8KZ20 [cytoplasm] + pmet_r_3281 [lipid particle] → H+ [lipid particle] + palmitoleate [lipid particle] + diglyceride (1-16:0, 2-18:1) [lipid particle] | several | - | A0A0A8KZ20_9SACH | -
arm_r_3282: TAG lipase (1-16:0, 2-18:1, 3-18:0), lipid particle (arm) | triglyceride (1-16:0, 2-18:1, 3-18:0) + H2O → pmet_r_3282 | lipid particle | - | A0A0A8LAC7_9SACH or A0A0A8KYY9_9SACH or A0A0A8KZ20_9SACH | -
r_3282No1: TAG lipase (1-16:0, 2-18:1, 3-18:0), lipid particle (No1) | 0.00015579 prot_A0A0A8LAC7 [cytoplasm] + pmet_r_3282 [lipid particle] → H+ [lipid particle] + stearate [lipid particle] + diglyceride (1-16:0, 2-18:1) [lipid particle] | several | - | A0A0A8LAC7_9SACH | -
r_3282No2: TAG lipase (1-16:0, 2-18:1, 3-18:0), lipid particle (No2) | 0.00015579 prot_A0A0A8KYY9 [cytoplasm] + pmet_r_3282 [lipid particle] → H+ [lipid particle] + stearate [lipid particle] + diglyceride (1-16:0, 2-18:1) [lipid particle] | several | - | A0A0A8KYY9_9SACH | -
r_3282No3: TAG lipase (1-16:0, 2-18:1, 3-18:0), lipid particle (No3) | 0.00015579 prot_A0A0A8KZ20 [cytoplasm] + pmet_r_3282 [lipid particle] → H+ [lipid particle] + stearate [lipid particle] + diglyceride (1-16:0, 2-18:1) [lipid particle] | several | - | A0A0A8KZ20_9SACH | -
arm_r_3283: TAG lipase (1-16:0, 2-18:1, 3-18:1), lipid particle (arm) | triglyceride (1-16:0, 2-18:1, 3-18:1) + H2O → pmet_r_3283 | lipid particle | - | A0A0A8LAC7_9SACH or A0A0A8KYY9_9SACH or A0A0A8KZ20_9SACH | -
r_3283No1: TAG lipase (1-16:0, 2-18:1, 3-18:1), lipid particle (No1) | 0.00015579 prot_A0A0A8LAC7 [cytoplasm] + pmet_r_3283 [lipid particle] → H+ [lipid particle] + oleate [lipid particle] + diglyceride (1-16:0, 2-18:1) [lipid particle] | several | - | A0A0A8LAC7_9SACH | -
r_3283No2: TAG lipase (1-16:0, 2-18:1, 3-18:1), lipid particle (No2) | 0.00015579 prot_A0A0A8KYY9 [cytoplasm] + pmet_r_3283 [lipid particle] → H+ [lipid particle] + oleate [lipid particle] + diglyceride (1-16:0, 2-18:1) [lipid particle] | several | - | A0A0A8KYY9_9SACH | -
r_3283No3: TAG lipase (1-16:0, 2-18:1, 3-18:1), lipid particle (No3) | 0.00015579 prot_A0A0A8KZ20 [cytoplasm] + pmet_r_3283 [lipid particle] → H+ [lipid particle] + oleate [lipid particle] + diglyceride (1-16:0, 2-18:1) [lipid particle] | several | - | A0A0A8KZ20_9SACH | -
arm_r_3284: TAG lipase (1-16:1, 2-18:1, 3-16:0), lipid particle (arm) | triglyceride (1-16:1, 2-18:1, 3-16:0) + H2O → pmet_r_3284 | lipid particle | - | A0A0A8LAC7_9SACH or A0A0A8KYY9_9SACH or A0A0A8KZ20_9SACH | -
r_3284No1: TAG lipase (1-16:1, 2-18:1, 3-16:0), lipid particle (No1) | 0.00015579 prot_A0A0A8LAC7 [cytoplasm] + pmet_r_3284 [lipid particle] → H+ [lipid particle] + palmitate [lipid particle] + diglyceride (1-16:1, 2-18:1) [lipid particle] | several | - | A0A0A8LAC7_9SACH | -
r_3284No2: TAG lipase (1-16:1, 2-18:1, 3-16:0), lipid particle (No2) | 0.00015579 prot_A0A0A8KYY9 [cytoplasm] + pmet_r_3284 [lipid particle] → H+ [lipid particle] + palmitate [lipid particle] + diglyceride (1-16:1, 2-18:1) [lipid particle] | several | - | A0A0A8KYY9_9SACH | -
r_3284No3: TAG lipase (1-16:1, 2-18:1, 3-16:0), lipid particle (No3) | 0.00015579 prot_A0A0A8KZ20 [cytoplasm] + pmet_r_3284 [lipid particle] → H+ [lipid particle] + palmitate [lipid particle] + diglyceride (1-16:1, 2-18:1) [lipid particle] | several | - | A0A0A8KZ20_9SACH | -
arm_r_3285: TAG lipase (1-16:1, 2-18:1, 3-16:1), lipid particle (arm) | triglyceride (1-16:1, 2-18:1, 3-16:1) + H2O → pmet_r_3285 | lipid particle | - | A0A0A8LAC7_9SACH or A0A0A8KYY9_9SACH or A0A0A8KZ20_9SACH | -
r_3285No1: TAG lipase (1-16:1, 2-18:1, 3-16:1), lipid particle (No1) | 0.00015579 prot_A0A0A8LAC7 [cytoplasm] + pmet_r_3285 [lipid particle] → H+ [lipid particle] + palmitoleate [lipid particle] + diglyceride (1-16:1, 2-18:1) [lipid particle] | several | - | A0A0A8LAC7_9SACH | -
r_3285No2: TAG lipase (1-16:1, 2-18:1, 3-16:1), lipid particle (No2) | 0.00015579 prot_A0A0A8KYY9 [cytoplasm] + pmet_r_3285 [lipid particle] → H+ [lipid particle] + palmitoleate [lipid particle] + diglyceride (1-16:1, 2-18:1) [lipid particle] | several | - | A0A0A8KYY9_9SACH | -
r_3285No3: TAG lipase (1-16:1, 2-18:1, 3-16:1), lipid particle (No3) | 0.00015579 prot_A0A0A8KZ20 [cytoplasm] + pmet_r_3285 [lipid particle] → H+ [lipid particle] + palmitoleate [lipid particle] + diglyceride (1-16:1, 2-18:1) [lipid particle] | several | - | A0A0A8KZ20_9SACH | -
arm_r_3286: TAG lipase (1-16:1, 2-18:1, 3-18:0), lipid particle (arm) | triglyceride (1-16:1, 2-18:1, 3-18:0) + H2O → pmet_r_3286 | lipid particle | - | A0A0A8LAC7_9SACH or A0A0A8KYY9_9SACH or A0A0A8KZ20_9SACH | -
r_3286No1: TAG lipase (1-16:1, 2-18:1, 3-18:0), lipid particle (No1) | 0.00015579 prot_A0A0A8LAC7 [cytoplasm] + pmet_r_3286 [lipid particle] → H+ [lipid particle] + stearate [lipid particle] + diglyceride (1-16:1, 2-18:1) [lipid particle] | several | - | A0A0A8LAC7_9SACH | -
r_3286No2: TAG lipase (1-16:1, 2-18:1, 3-18:0), lipid particle (No2) | 0.00015579 prot_A0A0A8KYY9 [cytoplasm] + pmet_r_3286 [lipid particle] → H+ [lipid particle] + stearate [lipid particle] + diglyceride (1-16:1, 2-18:1) [lipid particle] | several | - | A0A0A8KYY9_9SACH | -
r_3286No3: TAG lipase (1-16:1, 2-18:1, 3-18:0), lipid particle (No3) | 0.00015579 prot_A0A0A8KZ20 [cytoplasm] + pmet_r_3286 [lipid particle] → H+ [lipid particle] + stearate [lipid particle] + diglyceride (1-16:1, 2-18:1) [lipid particle] | several | - | A0A0A8KZ20_9SACH | -
arm_r_3287: TAG lipase (1-16:1, 2-18:1, 3-18:1), lipid particle (arm) | triglyceride (1-16:1, 2-18:1, 3-18:1) + H2O → pmet_r_3287 | lipid particle | - | A0A0A8LAC7_9SACH or A0A0A8KYY9_9SACH or A0A0A8KZ20_9SACH | -
r_3287No1: TAG lipase (1-16:1, 2-18:1, 3-18:1), lipid particle (No1) | 0.00015579 prot_A0A0A8LAC7 [cytoplasm] + pmet_r_3287 [lipid particle] → H+ [lipid particle] + oleate [lipid particle] + diglyceride (1-16:1, 2-18:1) [lipid particle] | several | - | A0A0A8LAC7_9SACH | -
r_3287No2: TAG lipase (1-16:1, 2-18:1, 3-18:1), lipid particle (No2) | 0.00015579 prot_A0A0A8KYY9 [cytoplasm] + pmet_r_3287 [lipid particle] → H+ [lipid particle] + oleate [lipid particle] + diglyceride (1-16:1, 2-18:1) [lipid particle] | several | - | A0A0A8KYY9_9SACH | -
r_3287No3: TAG lipase (1-16:1, 2-18:1, 3-18:1), lipid particle (No3) | 0.00015579 prot_A0A0A8KZ20 [cytoplasm] + pmet_r_3287 [lipid particle] → H+ [lipid particle] + oleate [lipid particle] + diglyceride (1-16:1, 2-18:1) [lipid particle] | several | - | A0A0A8KZ20_9SACH | -
arm_r_3288: TAG lipase (1-18:0, 2-18:1, 3-16:0), lipid particle (arm) | triglyceride (1-18:0, 2-18:1, 3-16:0) + H2O → pmet_r_3288 | lipid particle | - | A0A0A8LAC7_9SACH or A0A0A8KYY9_9SACH or A0A0A8KZ20_9SACH | -
r_3288No1: TAG lipase (1-18:0, 2-18:1, 3-16:0), lipid particle (No1) | 0.00015579 prot_A0A0A8LAC7 [cytoplasm] + pmet_r_3288 [lipid particle] → H+ [lipid particle] + palmitate [lipid particle] + diglyceride (1-18:0, 2-18:1) [lipid particle] | several | - | A0A0A8LAC7_9SACH | -
r_3288No2: TAG lipase (1-18:0, 2-18:1, 3-16:0), lipid particle (No2) | 0.00015579 prot_A0A0A8KYY9 [cytoplasm] + pmet_r_3288 [lipid particle] → H+ [lipid particle] + palmitate [lipid particle] + diglyceride (1-18:0, 2-18:1) [lipid particle] | several | - | A0A0A8KYY9_9SACH | -
r_3288No3: TAG lipase (1-18:0, 2-18:1, 3-16:0), lipid particle (No3) | 0.00015579 prot_A0A0A8KZ20 [cytoplasm] + pmet_r_3288 [lipid particle] → H+ [lipid particle] + palmitate [lipid particle] + diglyceride (1-18:0, 2-18:1) [lipid particle] | several | - | A0A0A8KZ20_9SACH | -
arm_r_3289: TAG lipase (1-18:0, 2-18:1, 3-16:1), lipid particle (arm) | triglyceride (1-18:0, 2-18:1, 3-16:1) + H2O → pmet_r_3289 | lipid particle | - | A0A0A8LAC7_9SACH or A0A0A8KYY9_9SACH or A0A0A8KZ20_9SACH | -
r_3289No1: TAG lipase (1-18:0, 2-18:1, 3-16:1), lipid particle (No1) | 0.00015579 prot_A0A0A8LAC7 [cytoplasm] + pmet_r_3289 [lipid particle] → H+ [lipid particle] + palmitoleate [lipid particle] + diglyceride (1-18:0, 2-18:1) [lipid particle] | several | - | A0A0A8LAC7_9SACH | -
r_3289No2: TAG lipase (1-18:0, 2-18:1, 3-16:1), lipid particle (No2) | 0.00015579 prot_A0A0A8KYY9 [cytoplasm] + pmet_r_3289 [lipid particle] → H+ [lipid particle] + palmitoleate [lipid particle] + diglyceride (1-18:0, 2-18:1) [lipid particle] | several | - | A0A0A8KYY9_9SACH | -
r_3289No3: TAG lipase (1-18:0, 2-18:1, 3-16:1), lipid particle (No3) | 0.00015579 prot_A0A0A8KZ20 [cytoplasm] + pmet_r_3289 [lipid particle] → H+ [lipid particle] + palmitoleate [lipid particle] + diglyceride (1-18:0, 2-18:1) [lipid particle] | several | - | A0A0A8KZ20_9SACH | -
arm_r_3290: TAG lipase (1-18:0, 2-18:1, 3-18:0), lipid particle (arm) | triglyceride (1-18:0, 2-18:1, 3-18:0) + H2O → pmet_r_3290 | lipid particle | - | A0A0A8LAC7_9SACH or A0A0A8KYY9_9SACH or A0A0A8KZ20_9SACH | -
r_3290No1: TAG lipase (1-18:0, 2-18:1, 3-18:0), lipid particle (No1) | 0.00015579 prot_A0A0A8LAC7 [cytoplasm] + pmet_r_3290 [lipid particle] → H+ [lipid particle] + stearate [lipid particle] + diglyceride (1-18:0, 2-18:1) [lipid particle] | several | - | A0A0A8LAC7_9SACH | -
r_3290No2: TAG lipase (1-18:0, 2-18:1, 3-18:0), lipid particle (No2) | 0.00015579 prot_A0A0A8KYY9 [cytoplasm] + pmet_r_3290 [lipid particle] → H+ [lipid particle] + stearate [lipid particle] + diglyceride (1-18:0, 2-18:1) [lipid particle] | several | - | A0A0A8KYY9_9SACH | -
r_3290No3: TAG lipase (1-18:0, 2-18:1, 3-18:0), lipid particle (No3) | 0.00015579 prot_A0A0A8KZ20 [cytoplasm] + pmet_r_3290 [lipid particle] → H+ [lipid particle] + stearate [lipid particle] + diglyceride (1-18:0, 2-18:1) [lipid particle] | several | - | A0A0A8KZ20_9SACH | -
arm_r_3291: TAG lipase (1-18:0, 2-18:1, 3-18:1), lipid particle (arm) | triglyceride (1-18:0, 2-18:1, 3-18:1) + H2O → pmet_r_3291 | lipid particle | - | A0A0A8LAC7_9SACH or A0A0A8KYY9_9SACH or A0A0A8KZ20_9SACH | -
r_3291No1: TAG lipase (1-18:0, 2-18:1, 3-18:1), lipid particle (No1) | 0.00015579 prot_A0A0A8LAC7 [cytoplasm] + pmet_r_3291 [lipid particle] → H+ [lipid particle] + oleate [lipid particle] + diglyceride (1-18:0, 2-18:1) [lipid particle] | several | - | A0A0A8LAC7_9SACH | -
r_3291No2: TAG lipase (1-18:0, 2-18:1, 3-18:1), lipid particle (No2) | 0.00015579 prot_A0A0A8KYY9 [cytoplasm] + pmet_r_3291 [lipid particle] → H+ [lipid particle] + oleate [lipid particle] + diglyceride (1-18:0, 2-18:1) [lipid particle] | several | - | A0A0A8KYY9_9SACH | -
r_3291No3: TAG lipase (1-18:0, 2-18:1, 3-18:1), lipid particle (No3) | 0.00015579 prot_A0A0A8KZ20 [cytoplasm] + pmet_r_3291 [lipid particle] → H+ [lipid particle] + oleate [lipid particle] + diglyceride (1-18:0, 2-18:1) [lipid particle] | several | - | A0A0A8KZ20_9SACH | -
arm_r_3292: TAG lipase (1-18:1, 2-18:1, 3-16:0), lipid particle (arm) | triglyceride (1-18:1, 2-18:1, 3-16:0) + H2O → pmet_r_3292 | lipid particle | - | A0A0A8LAC7_9SACH or A0A0A8KYY9_9SACH or A0A0A8KZ20_9SACH | -
r_3292No1: TAG lipase (1-18:1, 2-18:1, 3-16:0), lipid particle (No1) | 0.00015579 prot_A0A0A8LAC7 [cytoplasm] + pmet_r_3292 [lipid particle] → H+ [lipid particle] + palmitate [lipid particle] + diglyceride (1-18:1, 2-18:1) [lipid particle] | several | - | A0A0A8LAC7_9SACH | -
r_3292No2: TAG lipase (1-18:1, 2-18:1, 3-16:0), lipid particle (No2) | 0.00015579 prot_A0A0A8KYY9 [cytoplasm] + pmet_r_3292 [lipid particle] → H+ [lipid particle] + palmitate [lipid particle] + diglyceride (1-18:1, 2-18:1) [lipid particle] | several | - | A0A0A8KYY9_9SACH | -
r_3292No3: TAG lipase (1-18:1, 2-18:1, 3-16:0), lipid particle (No3) | 0.00015579 prot_A0A0A8KZ20 [cytoplasm] + pmet_r_3292 [lipid particle] → H+ [lipid particle] + palmitate [lipid particle] + diglyceride (1-18:1, 2-18:1) [lipid particle] | several | - | A0A0A8KZ20_9SACH | -
arm_r_3293: TAG lipase (1-18:1, 2-18:1, 3-16:1), lipid particle (arm) | triglyceride (1-18:1, 2-18:1, 3-16:1) + H2O → pmet_r_3293 | lipid particle | - | A0A0A8LAC7_9SACH or A0A0A8KYY9_9SACH or A0A0A8KZ20_9SACH | -
r_3293No1: TAG lipase (1-18:1, 2-18:1, 3-16:1), lipid particle (No1) | 0.00015579 prot_A0A0A8LAC7 [cytoplasm] + pmet_r_3293 [lipid particle] → H+ [lipid particle] + palmitoleate [lipid particle] + diglyceride (1-18:1, 2-18:1) [lipid particle] | several | - | A0A0A8LAC7_9SACH | -
r_3293No2: TAG lipase (1-18:1, 2-18:1, 3-16:1), lipid particle (No2) | 0.00015579 prot_A0A0A8KYY9 [cytoplasm] + pmet_r_3293 [lipid particle] → H+ [lipid particle] + palmitoleate [lipid particle] + diglyceride (1-18:1, 2-18:1) [lipid particle] | several | - | A0A0A8KYY9_9SACH | -
r_3293No3: TAG lipase (1-18:1, 2-18:1, 3-16:1), lipid particle (No3) | 0.00015579 prot_A0A0A8KZ20 [cytoplasm] + pmet_r_3293 [lipid particle] → H+ [lipid particle] + palmitoleate [lipid particle] + diglyceride (1-18:1, 2-18:1) [lipid particle] | several | - | A0A0A8KZ20_9SACH | -
arm_r_3294: TAG lipase (1-18:1, 2-18:1, 3-18:0), lipid particle (arm) | triglyceride (1-18:1, 2-18:1, 3-18:0) + H2O → pmet_r_3294 | lipid particle | - | A0A0A8LAC7_9SACH or A0A0A8KYY9_9SACH or A0A0A8KZ20_9SACH | -
r_3294No1: TAG lipase (1-18:1, 2-18:1, 3-18:0), lipid particle (No1) | 0.00015579 prot_A0A0A8LAC7 [cytoplasm] + pmet_r_3294 [lipid particle] → H+ [lipid particle] + stearate [lipid particle] + diglyceride (1-18:1, 2-18:1) [lipid particle] | several | - | A0A0A8LAC7_9SACH | -
r_3294No2: TAG lipase (1-18:1, 2-18:1, 3-18:0), lipid particle (No2) | 0.00015579 prot_A0A0A8KYY9 [cytoplasm] + pmet_r_3294 [lipid particle] → H+ [lipid particle] + stearate [lipid particle] + diglyceride (1-18:1, 2-18:1) [lipid particle] | several | - | A0A0A8KYY9_9SACH | -
r_3294No3: TAG lipase (1-18:1, 2-18:1, 3-18:0), lipid particle (No3) | 0.00015579 prot_A0A0A8KZ20 [cytoplasm] + pmet_r_3294 [lipid particle] → H+ [lipid particle] + stearate [lipid particle] + diglyceride (1-18:1, 2-18:1) [lipid particle] | several | - | A0A0A8KZ20_9SACH | -
arm_r_3295: TAG lipase (1-18:1, 2-18:1, 3-18:1), lipid particle (arm) | triglyceride (1-18:1, 2-18:1, 3-18:1) + H2O → pmet_r_3295 | lipid particle | - | A0A0A8LAC7_9SACH or A0A0A8KYY9_9SACH or A0A0A8KZ20_9SACH | -
r_3295No1: TAG lipase (1-18:1, 2-18:1, 3-18:1), lipid particle (No1) | 0.00015579 prot_A0A0A8LAC7 [cytoplasm] + pmet_r_3295 [lipid particle] → H+ [lipid particle] + oleate [lipid particle] + diglyceride (1-18:1, 2-18:1) [lipid particle] | several | - | A0A0A8LAC7_9SACH | -
r_3295No2: TAG lipase (1-18:1, 2-18:1, 3-18:1), lipid particle (No2) | 0.00015579 prot_A0A0A8KYY9 [cytoplasm] + pmet_r_3295 [lipid particle] → H+ [lipid particle] + oleate [lipid particle] + diglyceride (1-18:1, 2-18:1) [lipid particle] | several | - | A0A0A8KYY9_9SACH | -
r_3295No3: TAG lipase (1-18:1, 2-18:1, 3-18:1), lipid particle (No3) | 0.00015579 prot_A0A0A8KZ20 [cytoplasm] + pmet_r_3295 [lipid particle] → H+ [lipid particle] + oleate [lipid particle] + diglyceride (1-18:1, 2-18:1) [lipid particle] | several | - | A0A0A8KZ20_9SACH | -
r_3316No1: PC phospholipase A2 (1-16:0, 2-16:1), lipid particle (No1) | H2O [lipid particle] + phosphatidylcholine (1-16:0, 2-16:1) [lipid particle] + 0.00015579 prot_A0A0A8KYY9 [cytoplasm] → H+ [lipid particle] + palmitoleate [lipid particle] + 1-acylglycerophosphocholine (16:0) [lipid particle] | several | - | A0A0A8KYY9_9SACH | -
r_3317No1: PC phospholipase A2 (1-16:1, 2-16:1), lipid particle (No1) | H2O [lipid particle] + phosphatidylcholine (1-16:1, 2-16:1) [lipid particle] + 0.00015579 prot_A0A0A8KYY9 [cytoplasm] → H+ [lipid particle] + palmitoleate [lipid particle] + 1-acylglycerophosphocholine (16:1) [lipid particle] | several | - | A0A0A8KYY9_9SACH | -
r_3318No1: PC phospholipase A2 (1-18:0, 2-16:1), lipid particle (No1) | H2O [lipid particle] + phosphatidylcholine (1-18:0, 2-16:1) [lipid particle] + 0.00015579 prot_A0A0A8KYY9 [cytoplasm] → H+ [lipid particle] + palmitoleate [lipid particle] + 1-acylglycerophosphocholine (18:0) [lipid particle] | several | - | A0A0A8KYY9_9SACH | -
r_3319No1: PC phospholipase A2 (1-18:1, 2-16:1), lipid particle (No1) | H2O [lipid particle] + phosphatidylcholine (1-18:1, 2-16:1) [lipid particle] + 0.00015579 prot_A0A0A8KYY9 [cytoplasm] → H+ [lipid particle] + palmitoleate [lipid particle] + 1-acylglycerophosphocholine (18:1) [lipid particle] | several | - | A0A0A8KYY9_9SACH | -
r_3320No1: PC phospholipase A2 (1-16:0, 2-18:1), lipid particle (No1) | H2O [lipid particle] + phosphatidylcholine (1-16:0, 2-18:1) [lipid particle] + 0.00015579 prot_A0A0A8KYY9 [cytoplasm] → H+ [lipid particle] + oleate [lipid particle] + 1-acylglycerophosphocholine (16:0) [lipid particle] | several | - | A0A0A8KYY9_9SACH | -
r_3321No1: PC phospholipase A2 (1-16:1, 2-18:1), lipid particle (No1) | H2O [lipid particle] + phosphatidylcholine (1-16:1, 2-18:1) [lipid particle] + 0.00015579 prot_A0A0A8KYY9 [cytoplasm] → H+ [lipid particle] + oleate [lipid particle] + 1-acylglycerophosphocholine (16:1) [lipid particle] | several | - | A0A0A8KYY9_9SACH | -
r_3322No1: PC phospholipase A2 (1-18:0, 2-18:1), lipid particle (No1) | H2O [lipid particle] + phosphatidylcholine (1-18:0, 2-18:1) [lipid particle] + 0.00015579 prot_A0A0A8KYY9 [cytoplasm] → H+ [lipid particle] + oleate [lipid particle] + 1-acylglycerophosphocholine (18:0) [lipid particle] | several | - | A0A0A8KYY9_9SACH | -
r_3323No1: PC phospholipase A2 (1-18:1, 2-18:1), lipid particle (No1) | H2O [lipid particle] + phosphatidylcholine (1-18:1, 2-18:1) [lipid particle] + 0.00015579 prot_A0A0A8KYY9 [cytoplasm] → H+ [lipid particle] + oleate [lipid particle] + 1-acylglycerophosphocholine (18:1) [lipid particle] | several | - | A0A0A8KYY9_9SACH | -
r_3324No1: PE phospholipase A2 (1-16:0, 2-16:1), lipid particle (No1) | H2O [lipid particle] + phosphatidylethanolamine (1-16:0, 2-16:1) [lipid particle] + 0.00015579 prot_A0A0A8KYY9 [cytoplasm] → H+ [lipid particle] + palmitoleate [lipid particle] + 1-acylglycerophosphoethanolamine (16:0) [lipid particle] | several | - | A0A0A8KYY9_9SACH | -
r_3325No1: PE phospholipase A2 (1-16:1, 2-16:1), lipid particle (No1) | H2O [lipid particle] + phosphatidylethanolamine (1-16:1, 2-16:1) [lipid particle] + 0.00015579 prot_A0A0A8KYY9 [cytoplasm] → H+ [lipid particle] + palmitoleate [lipid particle] + 1-acylglycerophosphoethanolamine (16:1) [lipid particle] | several | - | A0A0A8KYY9_9SACH | -
r_3326No1: PE phospholipase A2 (1-18:0, 2-16:1), lipid particle (No1) | H2O [lipid particle] + phosphatidylethanolamine (1-18:0, 2-16:1) [lipid particle] + 0.00015579 prot_A0A0A8KYY9 [cytoplasm] → H+ [lipid particle] + palmitoleate [lipid particle] + 1-acylglycerophosphoethanolamine (18:0) [lipid particle] | several | - | A0A0A8KYY9_9SACH | -
r_3327No1: PE phospholipase A2 (1-18:1, 2-16:1), lipid particle (No1) | H2O [lipid particle] + phosphatidylethanolamine (1-18:1, 2-16:1) [lipid particle] + 0.00015579 prot_A0A0A8KYY9 [cytoplasm] → H+ [lipid particle] + palmitoleate [lipid particle] + 1-acylglycerophosphoethanolamine (18:1) [lipid particle] | several | - | A0A0A8KYY9_9SACH | -
r_3328No1: PE phospholipase A2 (1-16:0, 2-18:1), lipid particle (No1) | H2O [lipid particle] + phosphatidylethanolamine (1-16:0, 2-18:1) [lipid particle] + 0.00015579 prot_A0A0A8KYY9 [cytoplasm] → H+ [lipid particle] + oleate [lipid particle] + 1-acylglycerophosphoethanolamine (16:0) [lipid particle] | several | - | A0A0A8KYY9_9SACH | -
r_3329No1: PE phospholipase A2 (1-16:1, 2-18:1), lipid particle (No1) | H2O [lipid particle] + phosphatidylethanolamine (1-16:1, 2-18:1) [lipid particle] + 0.00015579 prot_A0A0A8KYY9 [cytoplasm] → H+ [lipid particle] + oleate [lipid particle] + 1-acylglycerophosphoethanolamine (16:1) [lipid particle] | several | - | A0A0A8KYY9_9SACH | -
r_3330No1: PE phospholipase A2 (1-18:0, 2-18:1), lipid particle (No1) | H2O [lipid particle] + phosphatidylethanolamine (1-18:0, 2-18:1) [lipid particle] + 0.00015579 prot_A0A0A8KYY9 [cytoplasm] → H+ [lipid particle] + oleate [lipid particle] + 1-acylglycerophosphoethanolamine (18:0) [lipid particle] | several | - | A0A0A8KYY9_9SACH | -
r_3331No1: PE phospholipase A2 (1-18:1, 2-18:1), lipid particle (No1) | H2O [lipid particle] + phosphatidylethanolamine (1-18:1, 2-18:1) [lipid particle] + 0.00015579 prot_A0A0A8KYY9 [cytoplasm] → H+ [lipid particle] + oleate [lipid particle] + 1-acylglycerophosphoethanolamine (18:1) [lipid particle] | several | - | A0A0A8KYY9_9SACH | -
r_0126: acyl-CoA:sterol acyltransferase (oleoyl-CoA:episterol), ER membrane | oleoyl-CoA + episterol → CoA + episteryl oleate | endoplasmic reticulum membrane | 2.3.1.26 | A0A0A8L4L3_9SACH | -
r_0126_REV: acyl-CoA:sterol acyltransferase (oleoyl-CoA:episterol), ER membrane (reversible) | CoA + episteryl oleate → oleoyl-CoA + episterol | endoplasmic reticulum membrane | 2.3.1.26 | A0A0A8L4L3_9SACH | -
r_0127: acyl-CoA:sterol acyltransferase (oleoyl-CoA:ergosterol), ER membrane | oleoyl-CoA + ergosterol → CoA + ergosteryl oleate | endoplasmic reticulum membrane | 2.3.1.26 | A0A0A8L4L3_9SACH | -
r_0127_REV: acyl-CoA:sterol acyltransferase (oleoyl-CoA:ergosterol), ER membrane (reversible) | CoA + ergosteryl oleate → oleoyl-CoA + ergosterol | endoplasmic reticulum membrane | 2.3.1.26 | A0A0A8L4L3_9SACH | -
r_0128: acyl-CoA:sterol acyltransferase (oleoyl-CoA:fecosterol), ER membrane | oleoyl-CoA + fecosterol → CoA + fecosteryl oleate | endoplasmic reticulum membrane | 2.3.1.26 | A0A0A8L4L3_9SACH | -
r_0128_REV: acyl-CoA:sterol acyltransferase (oleoyl-CoA:fecosterol), ER membrane (reversible) | CoA + fecosteryl oleate → oleoyl-CoA + fecosterol | endoplasmic reticulum membrane | 2.3.1.26 | A0A0A8L4L3_9SACH | -
r_0129: acyl-CoA:sterol acyltransferase (oleoyl-CoA:lanosterol), ER membrane | oleoyl-CoA + lanosterol → CoA + lanosteryl oleate | endoplasmic reticulum membrane | 2.3.1.26 | A0A0A8L4L3_9SACH | -
r_0129_REV: acyl-CoA:sterol acyltransferase (oleoyl-CoA:lanosterol), ER membrane (reversible) | CoA + lanosteryl oleate → oleoyl-CoA + lanosterol | endoplasmic reticulum membrane | 2.3.1.26 | A0A0A8L4L3_9SACH | -
r_0130: acyl-CoA:sterol acyltransferase (oleoyl-CoA:zymosterol), ER membrane | oleoyl-CoA + zymosterol → CoA + zymosteryl oleate | endoplasmic reticulum membrane | 2.3.1.26 | A0A0A8L4L3_9SACH | -
r_0130_REV: acyl-CoA:sterol acyltransferase (oleoyl-CoA:zymosterol), ER membrane (reversible) | CoA + zymosteryl oleate → oleoyl-CoA + zymosterol | endoplasmic reticulum membrane | 2.3.1.26 | A0A0A8L4L3_9SACH | -
r_2392: diacylglycerol acyltransferase (1-16:0, 2-16:1, 3-18:1), ER membrane | oleoyl-CoA + diglyceride (1-16:0, 2-16:1) → CoA + triglyceride (1-16:0, 2-16:1, 3-18:1) | endoplasmic reticulum membrane | 2.3.1.20, 2.3.1.22, 2.3.1.26 | A0A0A8L4L3_9SACH | -
r_2393: diacylglycerol acyltransferase (1-16:0, 2-18:1, 3-18:1), ER membrane | oleoyl-CoA + diglyceride (1-16:0, 2-18:1) → CoA + triglyceride (1-16:0, 2-18:1, 3-18:1) | endoplasmic reticulum membrane | 2.3.1.20, 2.3.1.22, 2.3.1.26 | A0A0A8L4L3_9SACH | -
r_2394: diacylglycerol acyltransferase (1-16:1, 2-16:1, 3-18:1), ER membrane | oleoyl-CoA + diglyceride (1-16:1, 2-16:1) → CoA + triglyceride (1-16:1, 2-16:1, 3-18:1) | endoplasmic reticulum membrane | 2.3.1.20, 2.3.1.22, 2.3.1.26 | A0A0A8L4L3_9SACH | -
r_2395: diacylglycerol acyltransferase (1-16:1, 2-18:1, 3-18:1), ER membrane | oleoyl-CoA + diglyceride (1-16:1, 2-18:1) → CoA + triglyceride (1-16:1, 2-18:1, 3-18:1) | endoplasmic reticulum membrane | 2.3.1.20, 2.3.1.22, 2.3.1.26 | A0A0A8L4L3_9SACH | -
r_2396: diacylglycerol acyltransferase (1-18:0, 2-16:1, 3-18:1), ER membrane | oleoyl-CoA + diglyceride (1-18:0, 2-16:1) → CoA + triglyceride (1-18:0, 2-16:1, 3-18:1) | endoplasmic reticulum membrane | 2.3.1.20, 2.3.1.22, 2.3.1.26 | A0A0A8L4L3_9SACH | -
r_2397: diacylglycerol acyltransferase (1-18:0, 2-18:1, 3-18:1), ER membrane | oleoyl-CoA + diglyceride (1-18:0, 2-18:1) → CoA + triglyceride (1-18:0, 2-18:1, 3-18:1) | endoplasmic reticulum membrane | 2.3.1.20, 2.3.1.22, 2.3.1.26 | A0A0A8L4L3_9SACH | -
r_2398: diacylglycerol acyltransferase (1-18:1, 2-16:1, 3-18:1), ER membrane | oleoyl-CoA + diglyceride (1-18:1, 2-16:1) → CoA + triglyceride (1-18:1, 2-16:1, 3-18:1) | endoplasmic reticulum membrane | 2.3.1.20, 2.3.1.22, 2.3.1.26 | A0A0A8L4L3_9SACH | -
r_2399: diacylglycerol acyltransferase (1-18:1, 2-18:1, 3-18:1), ER membrane | oleoyl-CoA + diglyceride (1-18:1, 2-18:1) → CoA + triglyceride (1-18:1, 2-18:1, 3-18:1) | endoplasmic reticulum membrane | 2.3.1.20, 2.3.1.22, 2.3.1.26 | A0A0A8L4L3_9SACH | -
r_0135: acyl-CoA:sterol acyltransferase (palmitoleoyl-CoA:zymosterol), ER membrane | palmitoleoyl-CoA(4-) + zymosterol → CoA + zymosteryl palmitoleate | endoplasmic reticulum membrane | 2.3.1.26 | A0A0A8L4L3_9SACH | -
r_0135_REV: acyl-CoA:sterol acyltransferase (palmitoleoyl-CoA:zymosterol), ER membrane (reversible) | CoA + zymosteryl palmitoleate → palmitoleoyl-CoA(4-) + zymosterol | endoplasmic reticulum membrane | 2.3.1.26 | A0A0A8L4L3_9SACH | -
r_0131: acyl-CoA:sterol acyltransferase (palmitoleoyl-CoA:episterol), ER membrane | palmitoleoyl-CoA(4-) + episterol → CoA + episteryl palmitoleate | endoplasmic reticulum membrane | 2.3.1.26 | A0A0A8L4L3_9SACH | -
r_0131_REV: acyl-CoA:sterol acyltransferase (palmitoleoyl-CoA:episterol), ER membrane (reversible) | CoA + episteryl palmitoleate → palmitoleoyl-CoA(4-) + episterol | endoplasmic reticulum membrane | 2.3.1.26 | A0A0A8L4L3_9SACH | -
r_0132: acyl-CoA:sterol acyltransferase (palmitoleoyl-CoA:ergosterol), ER membrane | palmitoleoyl-CoA(4-) + ergosterol → CoA + ergosteryl palmitoleate | endoplasmic reticulum membrane | 2.3.1.26 | A0A0A8L4L3_9SACH | -
r_0132_REV: acyl-CoA:sterol acyltransferase (palmitoleoyl-CoA:ergosterol), ER membrane (reversible) | CoA + ergosteryl palmitoleate → palmitoleoyl-CoA(4-) + ergosterol | endoplasmic reticulum membrane | 2.3.1.26 | A0A0A8L4L3_9SACH | -
r_0133: acyl-CoA:sterol acyltransferase (palmitoleoyl-CoA:fecosterol), ER membrane | palmitoleoyl-CoA(4-) + fecosterol → CoA + fecosteryl palmitoleate | endoplasmic reticulum membrane | 2.3.1.26 | A0A0A8L4L3_9SACH | -
r_0133_REV: acyl-CoA:sterol acyltransferase (palmitoleoyl-CoA:fecosterol), ER membrane (reversible) | CoA + fecosteryl palmitoleate → palmitoleoyl-CoA(4-) + fecosterol | endoplasmic reticulum membrane | 2.3.1.26 | A0A0A8L4L3_9SACH | -
r_0134: acyl-CoA:sterol acyltransferase (palmitoleoyl-CoA:lanosterol), ER membrane | palmitoleoyl-CoA(4-) + lanosterol → CoA + lanosteryl palmitoleate | endoplasmic reticulum membrane | 2.3.1.26 | A0A0A8L4L3_9SACH | -
r_0134_REV: acyl-CoA:sterol acyltransferase (palmitoleoyl-CoA:lanosterol), ER membrane (reversible) | CoA + lanosteryl palmitoleate → palmitoleoyl-CoA(4-) + lanosterol | endoplasmic reticulum membrane | 2.3.1.26 | A0A0A8L4L3_9SACH | -
r_2376: diacylglycerol acyltransferase (1-16:0, 2-16:1, 3-16:1), ER membrane | palmitoleoyl-CoA(4-) + diglyceride (1-16:0, 2-16:1) → CoA + triglyceride (1-16:0, 2-16:1, 3-16:1) | endoplasmic reticulum membrane | 2.3.1.20, 2.3.1.22, 2.3.1.26 | A0A0A8L4L3_9SACH | -
r_2377: diacylglycerol acyltransferase (1-16:0, 2-18:1, 3-16:1), ER membrane | palmitoleoyl-CoA(4-) + diglyceride (1-16:0, 2-18:1) → CoA + triglyceride (1-16:0, 2-18:1, 3-16:1) | endoplasmic reticulum membrane | 2.3.1.20, 2.3.1.22, 2.3.1.26 | A0A0A8L4L3_9SACH | -
r_2378: diacylglycerol acyltransferase (1-16:1, 2-16:1, 3-16:1), ER membrane | palmitoleoyl-CoA(4-) + diglyceride (1-16:1, 2-16:1) → CoA + triglyceride (1-16:1, 2-16:1, 3-16:1) | endoplasmic reticulum membrane | 2.3.1.20, 2.3.1.22, 2.3.1.26 | A0A0A8L4L3_9SACH | -
r_2379: diacylglycerol acyltransferase (1-16:1, 2-18:1, 3-16:1), ER membrane | palmitoleoyl-CoA(4-) + diglyceride (1-16:1, 2-18:1) → CoA + triglyceride (1-16:1, 2-18:1, 3-16:1) | endoplasmic reticulum membrane | 2.3.1.20, 2.3.1.22, 2.3.1.26 | A0A0A8L4L3_9SACH | -
r_2380: diacylglycerol acyltransferase (1-18:0, 2-16:1, 3-16:1), ER membrane | palmitoleoyl-CoA(4-) + diglyceride (1-18:0, 2-16:1) → CoA + triglyceride (1-18:0, 2-16:1, 3-16:1) | endoplasmic reticulum membrane | 2.3.1.20, 2.3.1.22, 2.3.1.26 | A0A0A8L4L3_9SACH | -
r_2381: diacylglycerol acyltransferase (1-18:0, 2-18:1, 3-16:1), ER membrane | palmitoleoyl-CoA(4-) + diglyceride (1-18:0, 2-18:1) → CoA + triglyceride (1-18:0, 2-18:1, 3-16:1) | endoplasmic reticulum membrane | 2.3.1.20, 2.3.1.22, 2.3.1.26 | A0A0A8L4L3_9SACH | -
r_2382: diacylglycerol acyltransferase (1-18:1, 2-16:1, 3-16:1), ER membrane | palmitoleoyl-CoA(4-) + diglyceride (1-18:1, 2-16:1) → CoA + triglyceride (1-18:1, 2-16:1, 3-16:1) | endoplasmic reticulum membrane | 2.3.1.20, 2.3.1.22, 2.3.1.26 | A0A0A8L4L3_9SACH | -
r_2383: diacylglycerol acyltransferase (1-18:1, 2-18:1, 3-16:1), ER membrane | palmitoleoyl-CoA(4-) + diglyceride (1-18:1, 2-18:1) → CoA + triglyceride (1-18:1, 2-18:1, 3-16:1) | endoplasmic reticulum membrane | 2.3.1.20, 2.3.1.22, 2.3.1.26 | A0A0A8L4L3_9SACH | -